Pathway: Glycerolipid metabolism - Faecalibacterium prausnitzii L2-6
KEGG pathway fpr00561
Organism: Faecalibacterium prausnitzii L2-6 (Prokaryotes > Bacteria > Clostridia > Faecalibacterium)
Projected from a reference pathway through KEGG orthologs, so not all of it need apply to this organism.
Class: Metabolism > Lipid metabolism

## Reactions
  1-Acyl-sn-glycerol 3-phosphate => Phosphatidate. Phosphatidate + CoA <=> 1-Acyl-sn-glycerol 3-phosphate + Acyl-CoA (R02241, EC 2.3.1.51). Catalysed by 1-acyl-sn-glycerol-3-phosphate acyltransferase: FP2_30580.
  Glycerol => sn-Glycerol 3-phosphate. ATP + Glycerol <=> ADP + sn-Glycerol 3-phosphate (R00847, EC 2.7.1.30). Catalysed by glycerol kinase: FP2_18170.
  Acyl phosphate + sn-Glycerol 3-phosphate => 1-Acyl-sn-glycerol 3-phosphate. Acyl phosphate + sn-Glycerol 3-phosphate <=> 1-Acyl-sn-glycerol 3-phosphate + Orthophosphate (R12241, EC 2.3.1.275). Catalysed by acyl phosphate:glycerol-3-phosphate acyltransferase: FP2_02680.
  D-Glycerate => 2-Phospho-D-glycerate. D-Glycerate + ATP <=> 2-Phospho-D-glycerate + ADP (R08572, EC 2.7.1.165). Catalysed by glycerate 2-kinase: FP2_29060.
